One subsystem of SRR9205757.asm1 (Gibbons-Lab/2021_microbiome_course_data), a genome-scale metabolic model of an organism or community that the file does not name: 11 reactions and 8 genes.
The model file names no subsystems; reactions are grouped by the subsystem or pathway that their identifiers have in BiGG, VMH, KEGG or MetaCyc, so a group may be only a fragment of its pathway.

1. 3-Methyl-2-oxopentanoate:lipoamide oxidoreductase(decarboxylating and acceptor-2-methylpropanoylating), EC 1.2.4.4
   (S)-3-Methyl-2-oxopentanoate + H+ + Lipoamide → S-(2-Methylbutanoyl)-dihydrolipoamide + CO2  (cytosol)
   Genes: k141_83_32
   MetaNetX MNXR94911

2. S-2-methylbutanoyl-CoA enzyme N6-dihydrolipoyllysine
   S-(2-Methylbutanoyl)-dihydrolipoamide + Coenzyme A ⇌ 2-Methylbutanoyl-CoA + Dihydrolipoamide  (cytosol)
   Genes: k141_83_31

3. 2-methylpropanoyl-CoA enzyme N6-dihydrolipoyllysine
   Dihydrolipoamide + Isobutyryl-CoA ⇌ S-(2-Methylpropanoyl)-dihydrolipoamide + Coenzyme A + H+  (cytosol)
   Genes: k141_83_31

4. Alkaline phosphatase
   Dihydroxyacetone phosphate + H2O → Dihydroxyacetone + Phosphate  (cytosol)
   Genes: k141_288_350

5. BKDA2
   3-Methyl-2-oxobutanoate + Lipoamide → S-(2-Methylpropanoyl)-dihydrolipoamide + CO2  (cytosol)
   Genes: k141_83_32

6. Glycerate kinase
   ATP + (R)-Glycerate → 3-Phospho-D-glycerate + ADP + H+  (cytosol)
   Genes: k141_33_314

7. Glycerophosphodiester phosphodiesterase (Glycerophosphocholine)
   Sn-Glycero-3-phosphocholine + H2O → Choline + Glycerol 3-phosphate + H+  (extracellular space)
   Genes: k141_185_22 or k141_288_202 or k141_288_318

8. Glycerophosphodiester phosphodiesterase (Glycerophosphoethanolamine)
   Glycerophosphoglycerol + H2O → Glycerol 3-phosphate + Glycerol + H+  (extracellular space)
   Genes: k141_185_22 or k141_288_202 or k141_288_318

9. Glycerophosphodiester phosphodiesterase (Glycerophosphoserine)
   Glycerophosphoserine + H2O → Glycerol 3-phosphate + H+ + L-Serine  (extracellular space)
   Genes: k141_185_22 or k141_288_202 or k141_288_318

10. Glycerophosphodiester phosphodiesterase (Glycerophosphoglycerol)
   Glycerophosphoglycerol [extracellular space] + H2O [cytosol] → Glycerol 3-phosphate [cytosol] + Glycerol [cytosol] + H+ [cytosol]
   Genes: k141_185_22 or k141_288_202 or k141_288_318

11. NAD diphosphatase, peroxisomal
   H2O + Nicotinamide adenine dinucleotide ⇌ AMP + NMN + 2 H+  (cytosol)
   Genes: k141_350_5

Genes: k141_83_32, k141_288_350, k141_83_31, k141_33_314, k141_185_22, k141_288_202, k141_288_318, k141_350_5

Subsystem: Lipid Metabolism